One subsystem of AGORA2 Escherichia coli DEC5C, a genome-scale metabolic model of Escherichia coli DEC5C, version 2.01: 6 reactions and 8 genes.

reaction | equation | compartment | EC | gene rule | PMID
Carnityl-CoA dehydratse | L-Carnitinyl-CoA <=> crotonobetainyl-CoA + H2O | cytosol | 4.2.1.149 | BC01_RS00640 or WP_001310172.1 | -
2,3-dihydroxybenzoate adenylate synthase | 2,3-Dihydroxybenzoate + ATP + H+ => (2,3-Dihydroxybenzoyl)adenylate + Diphosphate | cytosol | 2.7.7.58 | BC01_RS04560 | -
Protein arginine iminohydrolase | L-Arginyl-Protein + H2O + H+ <=> Ammonium + Protein L-citrulline | cytosol | - | BC01_RS16705 | -
NADPH protein-disulfide oxidoreductase | NADP+ + Protein dithiol <=> H+ + NADPH + Protein disulfide | cytosol | - | BC01_RS25670 | -
triphosphoribosyl-dephospho-CoA synthase | ATP + Dephospho-CoA + H+ <=> Adenine + 2-(5-triphosphoribosyl)-3-dephospho-CoA | cytosol | - | BC01_RS15675 or WP_001295473.1 | -
Peptide-methionine thioredoxin-disulfide S-oxidoreductase | H2O + Peptide-L-methionine + Oxidized thioredoxin <=> Peptide-L-methionine (R)-S-oxide + Reduced thioredoxin | cytosol | - | BC01_RS11425 | -

Subsystem: Others